Ether lipid metabolism in Klebsiella aerogenes
Subsystem of 548.605 (emmamglass/ProbioticsAndWomensHealth), a genome-scale metabolic model of Klebsiella aerogenes. It holds 3 reactions and 6 genes.
The model file names no subsystems; reactions are grouped by the subsystem or pathway that their identifiers have in BiGG, VMH, KEGG or MetaCyc, so a group may be only a fragment of its pathway.
The model names genes by KEGG entries, such as pfg:AB870_00235. These are probably homologs, not this organism's own genes.

1. R07385 (rxn33140_c), EC 3.1.4.4
   Plasmenylethanolamine + H2O ⇌ Aminoethanol + 2-Acyl-1-(1-alkenyl)-sn-glycero-3-phosphate + H+  (cytosol)
   Genes: pfg:AB870_00235 or pox:MB84_26790 or llu:AKJ09_09940 or nwa:Nwat_1713 or mfu:LILAB_12705

2. Plasmanylcholine 2-acylhydrolase (rxn07264_c), EC 3.1.1.4
   1-Radyl-2-acyl-sn-glycero-3-phosphocholine + H2O ⇌ 1-Alkyl-sn-glycero-3-phosphocholine + Carboxylic acid + H+  (cytosol)
   Genes: eae:EAE_07930

3. Plasmenylethanolamine 2-acylhydrolase (rxn07256_c), EC 3.1.1.4
   H2O + Plasmenylethanolamine ⇌ 1-Alkenylglycerophosphoethanolamine + Carboxylic acid + H+  (cytosol)
   Genes: eae:EAE_07930